Drug metabolism in Acinetobacter johnsonii CIP 64 6
Subsystem of AGORA2 Acinetobacter johnsonii CIP 64 6, a genome-scale metabolic model of Acinetobacter johnsonii CIP 64 6, version 2.01. It holds 10 reactions and 1 gene.

1. Glycerone Phosphate Phosphohydrolase (Fostamatinib), periplasmatic
   O2 [periplasm] + R788 (Fostamatinib) [periplasm] -> CO2 [periplasm] + H+ [cytosol] + phosphate [cytosol] + R406 [periplasm]

2. Chloramphenicol Microbiota nitroreduction
   Chloramphenicol + H+ + NADPH <-> H2O + NADP+ + Nitrosochloramphenicol  (cytosol)
   Genes: 1217663.3.2589.peg

3. Chloramphenicol Microbiota nitroreduction, periplasmatic
   Chloramphenicol [periplasm] + H+ [cytosol] + NADPH [cytosol] <-> H2O [cytosol] + NADP+ [cytosol] + Nitrosochloramphenicol [periplasm]

4. Cytochrome Cbb3 oxidase (Ubiquinol), periplasmatic
   4 H+ [cytosol] + 0.5 O2 [cytosol] + Ubiquinol-8 [cytosol] -> H2O [cytosol] + 4 H+ [periplasm] + Ubiquinone-8 [cytosol]

5. Clonazepam Microbiota nitroreduction
   Clonazepam + 3 H+ + 3 NADPH <-> 7-Aminoclonazepam + 2 H2O + 3 NADP+  (cytosol)
   Genes: 1217663.3.2589.peg

6. Clonazepam Microbiota nitroreduction, periplasmatic
   Clonazepam [periplasm] + 3 H+ [cytosol] + 3 NADPH [cytosol] <-> 7-Aminoclonazepam [periplasm] + 2 H2O [cytosol] + 3 NADP+ [cytosol]

7. H+/K+ Gastric/Non-Gastric P-ATPase And ABC ATPase, periplasmatic, EC 3.6.3.10, 3.6.3.12
   ATP [cytosol] + H2O [cytosol] + potassium [periplasm] -> ADP [cytosol] + H+ [periplasm] + potassium [cytosol] + phosphate [cytosol]

8. Nitrazepam Microbiota nitroreduction
   3 H+ + 3 NADPH + Nitrazepam, Benzalin, Neozepam <-> 7-Amino Nitrozepam + 2 H2O + 3 NADP+  (cytosol)
   Genes: 1217663.3.2589.peg

9. Nitrazepam Microbiota nitroreduction, irreversible, periplasmatic
   3 H+ [periplasm] + 3 NADPH [cytosol] + Nitrazepam, Benzalin, Neozepam [periplasm] -> 7-Amino Nitrozepam [periplasm] + 2 H2O [periplasm] + 3 NADP+ [cytosol]

10. NAD(P) transhydrogenase, periplasmatic, EC 1.6.1.1
   2 H+ [periplasm] + NADH [cytosol] + NADP+ [cytosol] -> 2 H+ [cytosol] + NAD+ [cytosol] + NADPH [cytosol]